Bacteroides vulgatus ERR1022358 (petemeng/metagenomics-best-practices): Fatty acid synthesis
Organism: an organism or community that the file does not name
77 reactions and 12 genes.
The model file names no subsystems; reactions are grouped by the subsystem or pathway that their identifiers have in BiGG, VMH, KEGG or MetaCyc, so a group may be only a fragment of its pathway.

1. 10-methyl-trans-undec-2-enoyl-ACPNAD+ oxidoreductase (A-specific), EC 1.3.1.9
   10-methyl-trans-undec-2-enoyl-ACP + H+ + NADH → 10-methyl-undecanoyl-ACP + NAD+  (cytosol)
   Genes: ERR1022358.contigs.RAST.CDS.2547
   MetaNetX MNXR27722

2. 10-methyl-undecanoyl-ACPmalonyl-[acyl-carrier-protein] C-acyltransferase (decarboxylating), EC 2.3.1.41
   10-methyl-undecanoyl-ACP + H+ + Malonyl-[acyl-carrier protein] → 12-methyl-3-oxo-tridecanoyl-ACP + acyl carrier protein + CO2  (cytosol)
   Genes: ERR1022358.contigs.RAST.CDS.1644 and (ERR1022358.contigs.RAST.CDS.4347 or ERR1022358.contigs.RAST.CDS.4345 or ERR1022358.contigs.RAST.CDS.4314)
   MetaNetX MNXR47572

3. 12-methyl-3-oxo-tridecanoyl-ACPNADP+ oxidoreductase, EC 1.1.1.100
   12-methyl-3-oxo-tridecanoyl-ACP + H+ + NADPH ⇌ 12-methyl-3-hydroxy-tridecanoyl-ACP + NADP+  (cytosol)
   Genes: ERR1022358.contigs.RAST.CDS.4344 or ERR1022358.contigs.RAST.CDS.1705
   MetaNetX MNXR27700

4. Fatty-acyl-ACP synthase (n-C14:0ACP), reversed
   acyl carrier protein + CO2 + H2O + Myristoyl-ACP (n-C14:0ACP) + 2 NADP+ → Dodecanoyl-ACP (n-C12:0ACP) + 3 H+ + Malonyl-[acyl-carrier protein] + 2 NADPH  (cytosol)
   MetaNetX MNXR55397

5. 10-methyl-dodecanoyl-ACPmalonyl-[acyl-carrier-protein] C-acyltransferase (decarboxylating), EC 2.3.1.41
   10-methyl-dodecanoyl-ACP + H+ + Malonyl-[acyl-carrier protein] → 12-methyl-3-oxo-tetra-decanoyl-ACP + acyl carrier protein + CO2  (cytosol)
   Genes: (ERR1022358.contigs.RAST.CDS.4347 or ERR1022358.contigs.RAST.CDS.4345 or ERR1022358.contigs.RAST.CDS.4314) and ERR1022358.contigs.RAST.CDS.1644
   MetaNetX MNXR47558

6. 12-methyl-3-oxo-tetra-decanoyl-ACPNADP+ oxidoreductase, EC 1.1.1.100
   12-methyl-3-oxo-tetra-decanoyl-ACP + H+ + NADPH ⇌ 12-methyl-3-hydroxy-tetra-decanoyl-ACP + NADP+  (cytosol)
   Genes: ERR1022358.contigs.RAST.CDS.1705 or ERR1022358.contigs.RAST.CDS.4344
   MetaNetX MNXR27650

7. 12-methyl-3-hydroxy-tetra-decanoyl-ACP hydro-lyase, EC 4.2.1.59
   12-methyl-3-hydroxy-tetra-decanoyl-ACP → 12-methyl-trans-tetra-dec-2-enoyl-ACP + H2O  (cytosol)
   MetaNetX MNXR27651

8. 12-methyl-trans-tetra-dec-2-enoyl-ACPNAD+ oxidoreductase (A-specific), EC 1.3.1.9
   12-methyl-trans-tetra-dec-2-enoyl-ACP + H+ + NADH → 12-methyl-tetra-decanoyl-ACP + NAD+  (cytosol)
   Genes: ERR1022358.contigs.RAST.CDS.2547
   MetaNetX MNXR27711

9. 12-methyl-tetra-decanoyl-ACPmalonyl-[acyl-carrier-protein] C-acyltransferase (decarboxylating), EC 2.3.1.41
   12-methyl-tetra-decanoyl-ACP + H+ + Malonyl-[acyl-carrier protein] → 14-methyl-3-oxo-hexa-decanoyl-ACP + acyl carrier protein + CO2  (cytosol)
   Genes: (ERR1022358.contigs.RAST.CDS.4347 or ERR1022358.contigs.RAST.CDS.4345 or ERR1022358.contigs.RAST.CDS.4314) and ERR1022358.contigs.RAST.CDS.1644
   MetaNetX MNXR47559

10. 14-methyl-3-oxo-hexa-decanoyl-ACPNADP+ oxidoreductase, EC 1.1.1.100
   14-methyl-3-oxo-hexa-decanoyl-ACP + H+ + NADPH ⇌ 14-methyl-3-hydroxy-hexa-decanoyl-ACP + NADP+  (cytosol)
   Genes: ERR1022358.contigs.RAST.CDS.1705 or ERR1022358.contigs.RAST.CDS.4344
   MetaNetX MNXR27654

11. 14-methyl-3-hydroxy-hexa-decanoyl-ACP hydro-lyase, EC 4.2.1.59
   14-methyl-3-hydroxy-hexa-decanoyl-ACP → 14-methyl-trans-hexa-dec-2-enoyl-ACP + H2O  (cytosol)
   MetaNetX MNXR27655

12. 14-methyl-trans-hexa-dec-2-enoyl-ACPNAD+ oxidoreductase (A-specific), EC 1.3.1.9
   14-methyl-trans-hexa-dec-2-enoyl-ACP + H+ + NADH → 14-methyl-hexa-decanoyl-ACP + NAD+  (cytosol)
   Genes: ERR1022358.contigs.RAST.CDS.2547
   MetaNetX MNXR27712

13. 11-methyl-dodecanoyl-ACPmalonyl-[acyl-carrier-protein] C-acyltransferase (decarboxylating), EC 2.3.1.41
   11-methyl-dodecanoyl-ACP + H+ + Malonyl-[acyl-carrier protein] → 13-methyl-3-oxo-tetra-decanoyl-ACP + acyl carrier protein + CO2  (cytosol)
   Genes: (ERR1022358.contigs.RAST.CDS.4345 or ERR1022358.contigs.RAST.CDS.4347 or ERR1022358.contigs.RAST.CDS.4314) and ERR1022358.contigs.RAST.CDS.1644
   MetaNetX MNXR47565

14. 13-methyl-3-oxo-tetra-decanoyl-ACPNADP+ oxidoreductase, EC 1.1.1.100
   13-methyl-3-oxo-tetra-decanoyl-ACP + H+ + NADPH ⇌ 13-methyl-3-hydroxy-tetra-decanoyl-ACP + NADP+  (cytosol)
   Genes: ERR1022358.contigs.RAST.CDS.4344 or ERR1022358.contigs.RAST.CDS.1705
   MetaNetX MNXR27675

15. 13-methyl-3-hydroxy-tetra-decanoyl-ACP hydro-lyase, EC 4.2.1.59
   13-methyl-3-hydroxy-tetra-decanoyl-ACP → 13-methyl-trans-tetra-dec-2-enoyl-ACP + H2O  (cytosol)
   MetaNetX MNXR27676

16. 13-methyl-trans-tetra-dec-2-enoyl-ACPNAD+ oxidoreductase (A-specific), EC 1.3.1.9
   13-methyl-trans-tetra-dec-2-enoyl-ACP + H+ + NADH → 13-methyl-tetra-decanoyl-ACP + NAD+  (cytosol)
   Genes: ERR1022358.contigs.RAST.CDS.2547
   MetaNetX MNXR27717

17. 13-methyl-tetra-decanoyl-ACPmalonyl-[acyl-carrier-protein] C-acyltransferase (decarboxylating), EC 2.3.1.41
   13-methyl-tetra-decanoyl-ACP + H+ + Malonyl-[acyl-carrier protein] → 15-methyl-3-oxo-hexa-decanoyl-ACP + acyl carrier protein + CO2  (cytosol)
   Genes: (ERR1022358.contigs.RAST.CDS.4314 or ERR1022358.contigs.RAST.CDS.4345 or ERR1022358.contigs.RAST.CDS.4347) and ERR1022358.contigs.RAST.CDS.1644
   MetaNetX MNXR47566

18. 15-methyl-3-oxo-hexa-decanoyl-ACPNADP+ oxidoreductase, EC 1.1.1.100
   15-methyl-3-oxo-hexa-decanoyl-ACP + H+ + NADPH ⇌ 15-methyl-3-hydroxy-hexa-decanoyl-ACP + NADP+  (cytosol)
   Genes: ERR1022358.contigs.RAST.CDS.4344 or ERR1022358.contigs.RAST.CDS.1705
   MetaNetX MNXR27679

19. 15-methyl-3-hydroxy-hexa-decanoyl-ACP hydro-lyase, EC 4.2.1.59
   15-methyl-3-hydroxy-hexa-decanoyl-ACP → 15-methyl-trans-hexa-dec-2-enoyl-ACP + H2O  (cytosol)
   MetaNetX MNXR27680

20. 15-methyl-trans-hexa-dec-2-enoyl-ACPNAD+ oxidoreductase (A-specific), EC 1.3.1.9
   15-methyl-trans-hexa-dec-2-enoyl-ACP + H+ + NADH → 15-methyl-hexa-decanoyl-ACP + NAD+  (cytosol)
   Genes: ERR1022358.contigs.RAST.CDS.2547
   MetaNetX MNXR27718

21. 12-methyl-tridecanoyl-ACPmalonyl-[acyl-carrier-protein] C-acyltransferase (decarboxylating), EC 2.3.1.41
   12-methyl-tridecanoyl-ACP + H+ + Malonyl-[acyl-carrier protein] → 14-methyl-3-oxo-pentadecanoyl-ACP + acyl carrier protein + CO2  (cytosol)
   Genes: ERR1022358.contigs.RAST.CDS.1644 and (ERR1022358.contigs.RAST.CDS.4314 or ERR1022358.contigs.RAST.CDS.4345 or ERR1022358.contigs.RAST.CDS.4347)
   MetaNetX MNXR47573

22. 14-methyl-3-oxo-pentadecanoyl-ACPNADP+ oxidoreductase, EC 1.1.1.100
   14-methyl-3-oxo-pentadecanoyl-ACP + H+ + NADPH ⇌ 14-methyl-3-hydroxy-pentadecanoyl-ACP + NADP+  (cytosol)
   Genes: ERR1022358.contigs.RAST.CDS.1705 or ERR1022358.contigs.RAST.CDS.4344
   MetaNetX MNXR27704

23. 2-methylpropionyl-ACPmalonyl-[acyl-carrier-protein] C-acyltransferase (decarboxylating), EC 2.3.1.41
   2-methylpropionyl-ACP,isobutyryl-ACP + H+ + Malonyl-[acyl-carrier protein] → 4-methyl-3-oxo-pentanoyl-ACP + acyl carrier protein + CO2  (cytosol)
   Genes: ERR1022358.contigs.RAST.CDS.1644 and (ERR1022358.contigs.RAST.CDS.4314 or ERR1022358.contigs.RAST.CDS.4347 or ERR1022358.contigs.RAST.CDS.4345)
   MetaNetX MNXR47568

24. 4-methyl-3-oxo-pentanoyl-ACPNADP+ oxidoreductase, EC 1.1.1.100
   4-methyl-3-oxo-pentanoyl-ACP + H+ + NADPH ⇌ 4-methyl-3-hydroxy-pentanoyl-ACP + NADP+  (cytosol)
   Genes: ERR1022358.contigs.RAST.CDS.4344 or ERR1022358.contigs.RAST.CDS.1705
   MetaNetX MNXR27684

25. 3-methylbutanoyl-ACPmalonyl-[acyl-carrier-protein] C-acyltransferase (decarboxylating), EC 2.3.1.41
   3-methylbutanoyl-ACP,isovaleryl-ACP + H+ + Malonyl-[acyl-carrier protein] → 5-methyl-3-oxo-hexanoyl-ACP + acyl carrier protein + CO2  (cytosol)
   Genes: ERR1022358.contigs.RAST.CDS.1644 and (ERR1022358.contigs.RAST.CDS.4314 or ERR1022358.contigs.RAST.CDS.4345 or ERR1022358.contigs.RAST.CDS.4347)
   MetaNetX MNXR47561

26. 5-methyl-3-oxo-hexanoyl-ACPNADP+ oxidoreductase, EC 1.1.1.100
   5-methyl-3-oxo-hexanoyl-ACP + H+ + NADPH ⇌ 5-methyl-3-hydroxy-hexanoyl-ACP + NADP+  (cytosol)
   Genes: ERR1022358.contigs.RAST.CDS.1705 or ERR1022358.contigs.RAST.CDS.4344
   MetaNetX MNXR27659

27. 5-methyl-3-hydroxy-hexanoyl-ACP hydro-lyase, EC 4.2.1.59
   5-methyl-3-hydroxy-hexanoyl-ACP → 5-methyl-trans-hex-2-enoyl-ACP + H2O  (cytosol)
   MetaNetX MNXR27660

28. 5-methyl-trans-hex-2-enoyl-ACPNAD+ oxidoreductase (A-specific), EC 1.3.1.9
   5-methyl-trans-hex-2-enoyl-ACP + H+ + NADH → 5-methyl-hexanoyl-ACP + NAD+  (cytosol)
   Genes: ERR1022358.contigs.RAST.CDS.2547
   MetaNetX MNXR27713

29. 5-methyl-hexanoyl-ACPmalonyl-[acyl-carrier-protein] C-acyltransferase (decarboxylating), EC 2.3.1.41
   5-methyl-hexanoyl-ACP + H+ + Malonyl-[acyl-carrier protein] → 7-methyl-3-oxo-octanoyl-ACP + acyl carrier protein + CO2  (cytosol)
   Genes: (ERR1022358.contigs.RAST.CDS.4345 or ERR1022358.contigs.RAST.CDS.4347 or ERR1022358.contigs.RAST.CDS.4314) and ERR1022358.contigs.RAST.CDS.1644
   MetaNetX MNXR47562

30. 7-methyl-3-oxo-octanoyl-ACPNADP+ oxidoreductase, EC 1.1.1.100
   7-methyl-3-oxo-octanoyl-ACP + H+ + NADPH ⇌ 7-methyl-3-hydroxy-octanoyl-ACP + NADP+  (cytosol)
   Genes: ERR1022358.contigs.RAST.CDS.4344 or ERR1022358.contigs.RAST.CDS.1705
   MetaNetX MNXR27663

31. 7-methyl-3-hydroxy-octanoyl-ACP hydro-lyase, EC 4.2.1.59
   7-methyl-3-hydroxy-octanoyl-ACP → 7-methyl-trans-oct-2-enoyl-ACP + H2O  (cytosol)
   MetaNetX MNXR27664

32. 7-methyl-trans-oct-2-enoyl-ACPNAD+ oxidoreductase (A-specific), EC 1.3.1.9
   7-methyl-trans-oct-2-enoyl-ACP + H+ + NADH → 7-methyl-octanoyl-ACP + NAD+  (cytosol)
   Genes: ERR1022358.contigs.RAST.CDS.2547
   MetaNetX MNXR27714

33. 7-methyl-octanoyl-ACPmalonyl-[acyl-carrier-protein] C-acyltransferase (decarboxylating), EC 2.3.1.41
   7-methyl-octanoyl-ACP + H+ + Malonyl-[acyl-carrier protein] → 9-methyl-3-oxo-decanoyl-ACP + acyl carrier protein + CO2  (cytosol)
   Genes: ERR1022358.contigs.RAST.CDS.1644 and (ERR1022358.contigs.RAST.CDS.4314 or ERR1022358.contigs.RAST.CDS.4345 or ERR1022358.contigs.RAST.CDS.4347)
   MetaNetX MNXR47563

34. 9-methyl-3-oxo-decanoyl-ACPNADP+ oxidoreductase, EC 1.1.1.100
   9-methyl-3-oxo-decanoyl-ACP + H+ + NADPH ⇌ 9-methyl-3-hydroxy-decanoyl-ACP + NADP+  (cytosol)
   Genes: ERR1022358.contigs.RAST.CDS.4344 or ERR1022358.contigs.RAST.CDS.1705
   MetaNetX MNXR27667

35. 9-methyl-3-hydroxy-decanoyl-ACP hydro-lyase, EC 4.2.1.59
   9-methyl-3-hydroxy-decanoyl-ACP → 9-methyl-trans-dec-2-enoyl-ACP + H2O  (cytosol)
   MetaNetX MNXR27668

36. 9-methyl-trans-dec-2-enoyl-ACPNAD+ oxidoreductase (A-specific), EC 1.3.1.9
   9-methyl-trans-dec-2-enoyl-ACP + H+ + NADH → 9-methyl-decanoyl-ACP + NAD+  (cytosol)
   Genes: ERR1022358.contigs.RAST.CDS.2547
   MetaNetX MNXR27715

37. 9-methyl-decanoyl-ACPmalonyl-[acyl-carrier-protein] C-acyltransferase (decarboxylating), EC 2.3.1.41
   9-methyl-decanoyl-ACP + H+ + Malonyl-[acyl-carrier protein] → 11-methyl-3-oxo-dodecanoyl-ACP + acyl carrier protein + CO2  (cytosol)
   Genes: ERR1022358.contigs.RAST.CDS.1644 and (ERR1022358.contigs.RAST.CDS.4347 or ERR1022358.contigs.RAST.CDS.4345 or ERR1022358.contigs.RAST.CDS.4314)
   MetaNetX MNXR47564

38. 11-methyl-3-oxo-dodecanoyl-ACPNADP+ oxidoreductase, EC 1.1.1.100
   11-methyl-3-oxo-dodecanoyl-ACP + H+ + NADPH ⇌ 11-methyl-3-hydroxy-dodecanoyl-ACP + NADP+  (cytosol)
   Genes: ERR1022358.contigs.RAST.CDS.1705 or ERR1022358.contigs.RAST.CDS.4344
   MetaNetX MNXR27671

39. 11-methyl-3-hydroxy-dodecanoyl-ACP hydro-lyase, EC 4.2.1.59
   11-methyl-3-hydroxy-dodecanoyl-ACP → 11-methyl-trans-dodec-2-enoyl-ACP + H2O  (cytosol)
   MetaNetX MNXR27672

40. 11-methyl-trans-dodec-2-enoyl-ACPNAD+ oxidoreductase (A-specific), EC 1.3.1.9
   11-methyl-trans-dodec-2-enoyl-ACP + H+ + NADH → 11-methyl-dodecanoyl-ACP + NAD+  (cytosol)
   Genes: ERR1022358.contigs.RAST.CDS.2547
   MetaNetX MNXR27716

41. 4-methyl-3-oxo-hexanoyl-ACPmalonyl-[acyl-carrier-protein] C-acyltransferase (decarboxylating), EC 2.3.1.41
   2-methylbutanoyl-ACP,2-methylbutyryl-ACP + H+ + Malonyl-[acyl-carrier protein] → 4-methyl-3-oxo-hexanoyl-ACP + acyl carrier protein + CO2  (cytosol)
   Genes: ERR1022358.contigs.RAST.CDS.1644 and (ERR1022358.contigs.RAST.CDS.4314 or ERR1022358.contigs.RAST.CDS.4345 or ERR1022358.contigs.RAST.CDS.4347)
   MetaNetX MNXR47554

42. 4-methyl-3-oxo-hexanoyl-ACPNADP+ oxidoreductase, EC 1.1.1.100
   4-methyl-3-oxo-hexanoyl-ACP + H+ + NADPH ⇌ 4-methyl-3-hydroxy-hexanoyl-ACP + NADP+  (cytosol)
   Genes: ERR1022358.contigs.RAST.CDS.1705 or ERR1022358.contigs.RAST.CDS.4344
   MetaNetX MNXR27634

43. 4-methyl-3-hydroxy-hexanoyl-ACP hydro-lyase, EC 4.2.1.59
   4-methyl-3-hydroxy-hexanoyl-ACP → 4-methyl-trans-hex-2-enoyl-ACP + H2O  (cytosol)
   MetaNetX MNXR27635

44. 4-methyl-trans-hex-2-enoyl-ACPNAD+ oxidoreductase (A-specific), EC 1.3.1.9
   4-methyl-trans-hex-2-enoyl-ACP + H+ + NADH → 4-methyl-hexanoyl-ACP + NAD+  (cytosol)
   Genes: ERR1022358.contigs.RAST.CDS.2547
   MetaNetX MNXR27707

45. 4-methyl-hexanoyl-ACPmalonyl-[acyl-carrier-protein] C-acyltransferase (decarboxylating), EC 2.3.1.41
   4-methyl-hexanoyl-ACP + H+ + Malonyl-[acyl-carrier protein] → 6-methyl-3-oxo-octanoyl-ACP + acyl carrier protein + CO2  (cytosol)
   Genes: ERR1022358.contigs.RAST.CDS.1644 and (ERR1022358.contigs.RAST.CDS.4314 or ERR1022358.contigs.RAST.CDS.4345 or ERR1022358.contigs.RAST.CDS.4347)
   MetaNetX MNXR47555

46. 6-methyl-3-oxo-octanoyl-ACPNADP+ oxidoreductase, EC 1.1.1.100
   6-methyl-3-oxo-octanoyl-ACP + H+ + NADPH ⇌ 6-methyl-3-hydroxy-octanoyl-ACP + NADP+  (cytosol)
   Genes: ERR1022358.contigs.RAST.CDS.4344 or ERR1022358.contigs.RAST.CDS.1705
   MetaNetX MNXR27638

47. 6-methyl-3-hydroxy-octanoyl-ACP hydro-lyase, EC 4.2.1.59
   6-methyl-3-hydroxy-octanoyl-ACP → 6-methyl-trans-oct-2-enoyl-ACP + H2O  (cytosol)
   MetaNetX MNXR27639

48. 6-methyl-trans-oct-2-enoyl-ACPNAD+ oxidoreductase (A-specific), EC 1.3.1.9
   6-methyl-trans-oct-2-enoyl-ACP + H+ + NADH → 6-methyl-octanoyl-ACP + NAD+  (cytosol)
   Genes: ERR1022358.contigs.RAST.CDS.2547
   MetaNetX MNXR27708

49. 6-methyl-octanoyl-ACPmalonyl-[acyl-carrier-protein] C-acyltransferase (decarboxylating), EC 2.3.1.41
   6-methyl-octanoyl-ACP + H+ + Malonyl-[acyl-carrier protein] → 8-methyl-3-oxo-decanoyl-ACP + acyl carrier protein + CO2  (cytosol)
   Genes: (ERR1022358.contigs.RAST.CDS.4347 or ERR1022358.contigs.RAST.CDS.4345 or ERR1022358.contigs.RAST.CDS.4314) and ERR1022358.contigs.RAST.CDS.1644
   MetaNetX MNXR47556

50. 8-methyl-3-oxo-decanoyl-ACPNADP+ oxidoreductase, EC 1.1.1.100
   8-methyl-3-oxo-decanoyl-ACP + H+ + NADPH ⇌ 8-methyl-3-hydroxy-decanoyl-ACP + NADP+  (cytosol)
   Genes: ERR1022358.contigs.RAST.CDS.4344 or ERR1022358.contigs.RAST.CDS.1705
   MetaNetX MNXR27642

51. 8-methyl-3-hydroxy-decanoyl-ACP hydro-lyase, EC 4.2.1.59
   8-methyl-3-hydroxy-decanoyl-ACP → 8-methyl-trans-dec-2-enoyl-ACP + H2O  (cytosol)
   MetaNetX MNXR27643

52. 8-methyl-trans-dec-2-enoyl-ACPNAD+ oxidoreductase (A-specific), EC 1.3.1.9
   8-methyl-trans-dec-2-enoyl-ACP + H+ + NADH → 8-methyl-decanoyl-ACP + NAD+  (cytosol)
   Genes: ERR1022358.contigs.RAST.CDS.2547
   MetaNetX MNXR27709

53. 8-methyl-decanoyl-ACPmalonyl-[acyl-carrier-protein] C-acyltransferase (decarboxylating), EC 2.3.1.41
   8-methyl-decanoyl-ACP + H+ + Malonyl-[acyl-carrier protein] → 10-methyl-3-oxo-dodecanoyl-ACP + acyl carrier protein + CO2  (cytosol)
   Genes: (ERR1022358.contigs.RAST.CDS.4347 or ERR1022358.contigs.RAST.CDS.4345 or ERR1022358.contigs.RAST.CDS.4314) and ERR1022358.contigs.RAST.CDS.1644
   MetaNetX MNXR47557

54. 10-methyl-3-oxo-dodecanoyl-ACPNADP+ oxidoreductase, EC 1.1.1.100
   10-methyl-3-oxo-dodecanoyl-ACP + H+ + NADPH ⇌ 10-methyl-3-hydroxy-dodecanoyl-ACP + NADP+  (cytosol)
   Genes: ERR1022358.contigs.RAST.CDS.4344 or ERR1022358.contigs.RAST.CDS.1705
   MetaNetX MNXR27646

55. 10-methyl-3-hydroxy-dodecanoyl-ACP hydro-lyase, EC 4.2.1.59
   10-methyl-3-hydroxy-dodecanoyl-ACP → 10-methyl-trans-dodec-2-enoyl-ACP + H2O  (cytosol)
   MetaNetX MNXR27647

56. 10-methyl-trans-dodec-2-enoyl-ACPNAD+ oxidoreductase (A-specific), EC 1.3.1.9
   10-methyl-trans-dodec-2-enoyl-ACP + H+ + NADH → 10-methyl-dodecanoyl-ACP + NAD+  (cytosol)
   Genes: ERR1022358.contigs.RAST.CDS.2547
   MetaNetX MNXR27710

57. 4-methyl-pentanoyl-ACPmalonyl-[acyl-carrier-protein] C-acyltransferase (decarboxylating), EC 2.3.1.41
   4-methyl-pentanoyl-ACP + H+ + Malonyl-[acyl-carrier protein] → 6-methyl-3-oxo-heptanoyl-ACP + acyl carrier protein + CO2  (cytosol)
   Genes: (ERR1022358.contigs.RAST.CDS.4314 or ERR1022358.contigs.RAST.CDS.4345 or ERR1022358.contigs.RAST.CDS.4347) and ERR1022358.contigs.RAST.CDS.1644
   MetaNetX MNXR47569

58. 6-methyl-3-oxo-heptanoyl-ACPNADP+ oxidoreductase, EC 1.1.1.100
   6-methyl-3-oxo-heptanoyl-ACP + H+ + NADPH ⇌ 6-methyl-3-hydroxy-heptanoyl-ACP + NADP+  (cytosol)
   Genes: ERR1022358.contigs.RAST.CDS.1705 or ERR1022358.contigs.RAST.CDS.4344
   MetaNetX MNXR27688

59. 6-methyl-heptanoyl-ACPmalonyl-[acyl-carrier-protein] C-acyltransferase (decarboxylating), EC 2.3.1.41
   6-methyl-heptanoyl-ACP + H+ + Malonyl-[acyl-carrier protein] → 8-methyl-3-oxo-nonanoyl-ACP + acyl carrier protein + CO2  (cytosol)
   Genes: (ERR1022358.contigs.RAST.CDS.4314 or ERR1022358.contigs.RAST.CDS.4347 or ERR1022358.contigs.RAST.CDS.4345) and ERR1022358.contigs.RAST.CDS.1644
   MetaNetX MNXR47570

60. 8-methyl-3-oxo-nonanoyl-ACPNADP+ oxidoreductase, EC 1.1.1.100
   8-methyl-3-oxo-nonanoyl-ACP + H+ + NADPH ⇌ 8-methyl-3-hydroxy-nonanoyl-ACP + NADP+  (cytosol)
   Genes: ERR1022358.contigs.RAST.CDS.4344 or ERR1022358.contigs.RAST.CDS.1705
   MetaNetX MNXR27692

61. 8-methyl-nonanoyl-ACPmalonyl-[acyl-carrier-protein] C-acyltransferase (decarboxylating), EC 2.3.1.41
   8-methyl-nonanoyl-ACP + H+ + Malonyl-[acyl-carrier protein] → 10-methyl-3-oxo-undecanoyl-ACP + acyl carrier protein + CO2  (cytosol)
   Genes: (ERR1022358.contigs.RAST.CDS.4314 or ERR1022358.contigs.RAST.CDS.4345 or ERR1022358.contigs.RAST.CDS.4347) and ERR1022358.contigs.RAST.CDS.1644
   MetaNetX MNXR47571

62. 10-methyl-3-oxo-undecanoyl-ACPNADP+ oxidoreductase, EC 1.1.1.100
   10-methyl-3-oxo-undecanoyl-ACP + H+ + NADPH ⇌ 10-methyl-3-hydroxy-undecanoyl-ACP + NADP+  (cytosol)
   Genes: ERR1022358.contigs.RAST.CDS.1705 or ERR1022358.contigs.RAST.CDS.4344
   MetaNetX MNXR27696

63. 12-methyl-trans-tridec-2-enoyl-ACPNAD+ oxidoreductase (A-specific), EC 1.3.1.9
   12-methyl-trans-tridec-2-enoyl-ACP + H+ + NADH → 12-methyl-tridecanoyl-ACP + NAD+  (cytosol)
   Genes: ERR1022358.contigs.RAST.CDS.2547
   MetaNetX MNXR27723

64. 14-methyl-trans-pentadec-2-enoyl-ACPNAD+ oxidoreductase (A-specific), EC 1.3.1.9
   14-methyl-trans-pentadec-2-enoyl-ACP + H+ + NADH → 14-methyl-pentadecanoyl-ACP + NAD+  (cytosol)
   Genes: ERR1022358.contigs.RAST.CDS.2547
   MetaNetX MNXR27724

65. 4-methyl-trans-pent-2-enoyl-ACPNAD+ oxidoreductase (A-specific), EC 1.3.1.9
   4-methyl-trans-pent-2-enoyl-ACP + H+ + NADH → 4-methyl-pentanoyl-ACP + NAD+  (cytosol)
   Genes: ERR1022358.contigs.RAST.CDS.2547
   MetaNetX MNXR27719

66. 6-methyl-trans-hept-2-enoyl-ACPNAD+ oxidoreductase (A-specific), EC 1.3.1.9
   6-methyl-trans-hept-2-enoyl-ACP + H+ + NADH → 6-methyl-heptanoyl-ACP + NAD+  (cytosol)
   Genes: ERR1022358.contigs.RAST.CDS.2547
   MetaNetX MNXR27720

67. 8-methyl-trans-non-2-enoyl-ACPNAD+ oxidoreductase (A-specific), EC 1.3.1.9
   8-methyl-trans-non-2-enoyl-ACP + H+ + NADH → 8-methyl-nonanoyl-ACP + NAD+  (cytosol)
   Genes: ERR1022358.contigs.RAST.CDS.2547
   MetaNetX MNXR27721

68. Fatty-Acid- Coenzyme A Ligase (Tetradecanoate), EC 6.2.1.3
   ATP + CoA + tetradecanoate (n-C14:0) → AMP + Diphosphate + Tetradecanoyl-CoA (n-C14:0CoA)  (cytosol)
   Genes: ERR1022358.contigs.RAST.CDS.944 or ERR1022358.contigs.RAST.CDS.3847 or ERR1022358.contigs.RAST.CDS.1763 or ERR1022358.contigs.RAST.CDS.2723 or ERR1022358.contigs.RAST.CDS.333

69. C160 Fatty Acid Activation, EC 6.2.1.3
   ATP + CoA + Hexadecanoate (n-C16:0) → AMP + Palmitoyl-CoA (n-C16:0CoA) + Diphosphate  (cytosol)
   Genes: ERR1022358.contigs.RAST.CDS.2723 or ERR1022358.contigs.RAST.CDS.333 or ERR1022358.contigs.RAST.CDS.1763 or ERR1022358.contigs.RAST.CDS.3847 or ERR1022358.contigs.RAST.CDS.944

70. C180 Fatty Acid Activation, EC 6.2.1.3
   ATP + CoA + octadecanoate (n-C18:0) → AMP + Diphosphate + Stearoyl-CoA (n-C18:0CoA)  (cytosol)
   Genes: ERR1022358.contigs.RAST.CDS.944 or ERR1022358.contigs.RAST.CDS.3847 or ERR1022358.contigs.RAST.CDS.1763 or ERR1022358.contigs.RAST.CDS.2723 or ERR1022358.contigs.RAST.CDS.333

71. C181 Fatty Acid Activation, EC 6.2.1.3
   ATP + CoA + octadecenoate (n-C18:1) → AMP + Octadecenoyl-CoA (n-C18:1CoA) + Diphosphate  (cytosol)
   Genes: ERR1022358.contigs.RAST.CDS.3847 or ERR1022358.contigs.RAST.CDS.944 or ERR1022358.contigs.RAST.CDS.2723 or ERR1022358.contigs.RAST.CDS.333 or ERR1022358.contigs.RAST.CDS.1763

72. fatty-acid--CoA ligase (ANTEISO15), EC 6.2.1.3
   ATP + CoA + Fatty acid (Anteiso-C15:0) ⇌ fa4coa,Anteiso-C15:0 CoA Anteisopentadecanoyl-CoA + AMP + Diphosphate  (cytosol)
   Genes: ERR1022358.contigs.RAST.CDS.1763 or ERR1022358.contigs.RAST.CDS.2723 or ERR1022358.contigs.RAST.CDS.333 or ERR1022358.contigs.RAST.CDS.944 or ERR1022358.contigs.RAST.CDS.3847
   MetaNetX MNXR27602

73. fatty-acid--CoA ligase (ANTEISO17), EC 6.2.1.3
   ATP + CoA + Fatty acid (Anteiso-C17:0) ⇌ fa12coa,Anteiso-C17:0 CoA Anteisoheptadecanoyl-CoA + AMP + Diphosphate  (cytosol)
   Genes: ERR1022358.contigs.RAST.CDS.944 or ERR1022358.contigs.RAST.CDS.3847 or ERR1022358.contigs.RAST.CDS.1763 or ERR1022358.contigs.RAST.CDS.333 or ERR1022358.contigs.RAST.CDS.2723
   MetaNetX MNXR27605

74. fatty-acid--CoA ligase (ISO14), EC 6.2.1.3
   ATP + CoA + Fatty acid (Iso-C14:0) ⇌ AMP + fa1coa,Iso-C14:0 CoA Isotetradecanoyl-CoA + Diphosphate  (cytosol)
   Genes: ERR1022358.contigs.RAST.CDS.944 or ERR1022358.contigs.RAST.CDS.3847 or ERR1022358.contigs.RAST.CDS.1763 or ERR1022358.contigs.RAST.CDS.2723 or ERR1022358.contigs.RAST.CDS.333
   MetaNetX MNXR27601

75. fatty-acid--CoA ligase (ISO15), EC 6.2.1.3
   ATP + CoA + Fatty acid (Iso-C15:0) ⇌ AMP + fa3coa,Iso-C15:0 CoA Isopentadecanoyl-CoA + Diphosphate  (cytosol)
   Genes: ERR1022358.contigs.RAST.CDS.944 or ERR1022358.contigs.RAST.CDS.3847 or ERR1022358.contigs.RAST.CDS.1763 or ERR1022358.contigs.RAST.CDS.2723 or ERR1022358.contigs.RAST.CDS.333
   MetaNetX MNXR27603

76. fatty-acid--CoA ligase (ISO16), EC 6.2.1.3
   ATP + CoA + Fatty acid (iso-C16:0) ⇌ AMP + fa6coa,Iso-C16:0 CoA Isohexadecanoyl-CoA + Diphosphate  (cytosol)
   Genes: ERR1022358.contigs.RAST.CDS.1763 or ERR1022358.contigs.RAST.CDS.333 or ERR1022358.contigs.RAST.CDS.2723 or ERR1022358.contigs.RAST.CDS.944 or ERR1022358.contigs.RAST.CDS.3847
   MetaNetX MNXR27604

77. fatty-acid--CoA ligase (ISO17), EC 6.2.1.3
   ATP + CoA + Fatty acid (Iso-C17:0) ⇌ AMP + fa11coa, Iso-C17:0 CoA Isoheptadecanoyl-CoA + Diphosphate  (cytosol)
   Genes: ERR1022358.contigs.RAST.CDS.944 or ERR1022358.contigs.RAST.CDS.3847 or ERR1022358.contigs.RAST.CDS.1763 or ERR1022358.contigs.RAST.CDS.2723 or ERR1022358.contigs.RAST.CDS.333
   MetaNetX MNXR27606

Genes: ERR1022358.contigs.RAST.CDS.1705, ERR1022358.contigs.RAST.CDS.4344, ERR1022358.contigs.RAST.CDS.1644, ERR1022358.contigs.RAST.CDS.4347, ERR1022358.contigs.RAST.CDS.4345, ERR1022358.contigs.RAST.CDS.4314, ERR1022358.contigs.RAST.CDS.2547, ERR1022358.contigs.RAST.CDS.944, ERR1022358.contigs.RAST.CDS.3847, ERR1022358.contigs.RAST.CDS.1763, ERR1022358.contigs.RAST.CDS.2723, ERR1022358.contigs.RAST.CDS.333